One subsystem of SRR9275259.asm1 (Gibbons-Lab/2021_microbiome_course_data), a genome-scale metabolic model of an organism or community that the file does not name: 3 reactions and 2 genes.
The model file names no subsystems; reactions are grouped by the subsystem or pathway that their identifiers have in BiGG, VMH, KEGG or MetaCyc, so a group may be only a fragment of its pathway.

reaction | equation | compartment | EC | gene rule | PMID
Galactose-6-phosphate isomerase | D-Galactose 6-phosphate <=> D-Tagatose 6-phosphate | cytosol | - | - | -
Galactose 1 phosphate uridylyltransferase | Alpha-D-Galactose 1-phosphate + H+ + UTP <=> Diphosphate + UDPgalactose | cytosol | 2.7.7.10, 2.7.7.64 | k141_1643_91 | -
Raffinose galactohydrolase | H2O + Raffinose => D-Galactose + Sucrose | cytosol | 3.2.1.22 | k141_277_88 | -

Genes: k141_1643_91, k141_277_88

Subsystem: Galactose metabolism